Riboflavin metabolism in Desulfoscipio gibsoniae DSM 7213
Subsystem of KBase model GCF_000233715.2, a genome-scale metabolic model of Desulfoscipio gibsoniae DSM 7213. It holds 9 reactions and 5 genes.
The model file names no subsystems; reactions are grouped by the subsystem or pathway that their identifiers have in BiGG, VMH, KEGG or MetaCyc, so a group may be only a fragment of its pathway.

1. D-ribulose 5-phosphate formate-lyase (L-3,4-dihydroxybutan-2-one 4-phosphate-forming), EC 4.1.99.12
   D-Ribulose5-phosphate => Formate + H+ + 3-4-dihydroxy-2-butanone4-phosphate  (cytosol)
   Genes: DESGI_RS13490
   KEGG R07281

2. 5-amino-6-(D-ribitylamino)uracil butanedionetransferase, EC 2.5.1.78
   4--1-D-Ribitylamino-5-aminouracil + 3-4-dihydroxy-2-butanone4-phosphate <=> 2 H2O + Phosphate + H+ + 6-7-Dimethyl-8--1-D-ribityllumazine  (cytosol)
   Genes: DESGI_RS13485
   KEGG R04457

3. 6,7-Dimethyl-8-(1-D-ribityl)lumazine:6,7-dimethyl-8-(1-D-ribityl)lumazine 2,3-butanediyltransferase, EC 2.5.1.9
   H+ + 2 6-7-Dimethyl-8--1-D-ribityllumazine => Riboflavin + 4--1-D-Ribitylamino-5-aminouracil  (cytosol)
   Genes: DESGI_RS13495
   KEGG R00066

4. ATP:riboflavin 5'-phosphotransferase, EC 2.7.1.26
   ATP + Riboflavin <=> ADP + FMN + H+  (cytosol)
   Genes: DESGI_RS08780
   KEGG R00549

5. ATP:FMN adenylyltransferase, EC 2.7.7.2
   ATP + FMN => PPi + FAD  (cytosol)
   Genes: DESGI_RS08780
   KEGG R00161

6. GTP 7,8-8,9-dihydrolase (diphosphate-forming), EC 3.5.4.25
   3 H2O + GTP => PPi + Formate + 3 H+ + 2,5-Diamino-6-(5'-phosphoribosylamino)-4-pyrimidineone  (cytosol)
   Genes: DESGI_RS13490
   KEGG R00425

7. 2,5-Diamino-6-hydroxy-4-(5-phosphoribosylamino)-pyrimidine 2-aminohydrolase, EC 3.5.4.26
   H2O + H+ + 2,5-Diamino-6-(5'-phosphoribosylamino)-4-pyrimidineone => NH3 + 5-Amino-6--5-phosphoribosylaminouracil  (cytosol)
   Genes: DESGI_RS13500
   KEGG R03459

8. 5-amino-6-(5-phosphoribitylamino)uracil:NADP+ 1'-oxidoreductase, EC 1.1.1.193
   NADP + 5-Amino-6--5-phosphoribitylaminouracil <=> NADPH + H+ + 5-Amino-6--5-phosphoribosylaminouracil  (cytosol)
   Genes: DESGI_RS13500
   KEGG R03458

9. pyrimidine phosphatase, EC 3.1.3.-, 3.1.3.104
   H2O + 5-Amino-6--5-phosphoribitylaminouracil => Phosphate + 4--1-D-Ribitylamino-5-aminouracil  (cytosol)
   KEGG R07280